A KEGG organism pathway
Organism: Candidatus Njordibacter sp. Uisw_002 (Prokaryotes > Bacteria > other Gammaproteobacteria > Njordibacter)
Projected from a reference pathway through KEGG orthologs, so not all of it need apply to this organism.
Only part of this genome's gene assignments is listed here.

[Reaction sequence 1]
1) beta-D-Glucose 6-phosphate => D-Glucono-1,5-lactone 6-phosphate. beta-D-Glucose 6-phosphate + NADP+ <=> D-Glucono-1,5-lactone 6-phosphate + NADPH + H+ (R02736, EC 1.1.1.363, 1.1.1.49). Catalysed by glucose-6-phosphate 1-dehydrogenase: zwf (ABXT42_09640). Alternatively: beta-D-Glucose 6-phosphate + NAD+ <=> D-Glucono-1,5-lactone 6-phosphate + NADH + H+ (R10907, EC 1.1.1.363). Catalysed by glucose-6-phosphate 1-dehydrogenase: zwf.
2) D-Glucono-1,5-lactone 6-phosphate => 6-Phospho-D-gluconate. D-Glucono-1,5-lactone 6-phosphate + H2O <=> 6-Phospho-D-gluconate (R02035, EC 3.1.1.31). Catalysed by 6-phosphogluconolactonase: pgl (ABXT42_09645).
3) 6-Phospho-D-gluconate => D-Ribulose 5-phosphate. 6-Phospho-D-gluconate + NADP+ <=> D-Ribulose 5-phosphate + CO2 + NADPH + H+ (R01528, EC 1.1.1.44). Catalysed by 6-phosphogluconate dehydrogenase: gnd (ABXT42_00715). Alternatively: 6-Phospho-D-gluconate + NAD+ <=> D-Ribulose 5-phosphate + CO2 + NADH + H+ (R10221, EC 1.1.1.343). Catalysed by 6-phosphogluconate dehydrogenase: gnd.
4) D-Ribulose 5-phosphate <=> D-Xylulose 5-phosphate (R01529, EC 5.1.3.1). Catalysed by ribulose-phosphate 3-epimerase: rpe (ABXT42_08940).
5) From the product of step 3: D-Ribulose 5-phosphate <=> D-Ribose 5-phosphate. D-Ribose 5-phosphate <=> D-Ribulose 5-phosphate (R01056, EC 5.3.1.6). Catalysed by ribose 5-phosphate isomerase A: rpiA (ABXT42_10565).
6) D-Ribose 5-phosphate + D-Xylulose 5-phosphate <=> Sedoheptulose 7-phosphate + D-Glyceraldehyde 3-phosphate. Sedoheptulose 7-phosphate + D-Glyceraldehyde 3-phosphate <=> D-Ribose 5-phosphate + D-Xylulose 5-phosphate (R01641, EC 2.2.1.1). Catalysed by transketolase: tkt (ABXT42_01400).
7) Sedoheptulose 7-phosphate + D-Glyceraldehyde 3-phosphate <=> D-Erythrose 4-phosphate + D-Fructose 6-phosphate (R08575, EC 2.2.1.2). Catalysed by transaldolase: tal (ABXT42_06695).
8) D-Erythrose 4-phosphate + D-Xylulose 5-phosphate <=> D-Fructose 6-phosphate + D-Glyceraldehyde 3-phosphate. D-Fructose 6-phosphate + D-Glyceraldehyde 3-phosphate <=> D-Erythrose 4-phosphate + D-Xylulose 5-phosphate (R01067, EC 2.2.1.1). Catalysed by transketolase: tkt.
9) D-Fructose 6-phosphate <=> alpha-D-Glucose 6-phosphate. alpha-D-Glucose 6-phosphate <=> D-Fructose 6-phosphate (R13199, EC 5.3.1.9). Catalysed by glucose-6-phosphate isomerase: pgi (ABXT42_08570), pgi (ABXT42_09655).
10) alpha-D-Glucose 6-phosphate <=> beta-D-Glucose 6-phosphate (R02739, EC 5.3.1.9). Catalysed by glucose-6-phosphate isomerase: pgi.

[Reaction sequence 2]
1) Glycerone phosphate <=> D-Glyceraldehyde 3-phosphate. D-Glyceraldehyde 3-phosphate <=> Glycerone phosphate (R01015, EC 5.3.1.1). Catalysed by triosephosphate isomerase (TIM): tpiA (ABXT42_10665).
2) D-Glyceraldehyde 3-phosphate <=> 3-Phospho-D-glyceroyl phosphate. D-Glyceraldehyde 3-phosphate + Orthophosphate + NAD+ <=> 3-Phospho-D-glyceroyl phosphate + NADH + H+ (R01061, EC 1.2.1.12). Catalysed by glyceraldehyde 3-phosphate dehydrogenase (phosphorylating): ABXT42_01405, ABXT42_05210, gap (ABXT42_09670).
3) 3-Phospho-D-glyceroyl phosphate <=> 3-Phospho-D-glycerate. ATP + 3-Phospho-D-glycerate <=> ADP + 3-Phospho-D-glyceroyl phosphate (R01512, EC 2.7.2.3). Catalysed by phosphoglycerate kinase: ABXT42_01410.
4) 3-Phospho-D-glycerate <=> 2-Phospho-D-glycerate. 2-Phospho-D-glycerate <=> 3-Phospho-D-glycerate (R01518, EC 5.4.2.12). Catalysed by 2,3-bisphosphoglycerate-independent phosphoglycerate mutase: gpmI (ABXT42_00990).
5) 2-Phospho-D-glycerate <=> Phosphoenolpyruvate. 2-Phospho-D-glycerate <=> Phosphoenolpyruvate + H2O (R00658, EC 4.2.1.11). Catalysed by enolase 1/2/3: eno (ABXT42_01815).
6) Phosphoenolpyruvate => Pyruvate. ATP + Pyruvate <=> ADP + Phosphoenolpyruvate (R00200, EC 2.7.1.40). Catalysed by pyruvate kinase: pyk (ABXT42_09675).

[Reaction sequence 3]
1) Oxaloacetate + Propanoyl-CoA <=> 2-Methylcitrate. 2-Methylcitrate + CoA <=> Propanoyl-CoA + Oxaloacetate + H2O (R00931, EC 2.3.3.5). Catalysed by 2-methylcitrate synthase: prpC (ABXT42_05910).
2) 2-Methylcitrate => 2-Methyl-trans-aconitate. 2-Methylcitrate <=> 2-Methyl-trans-aconitate + H2O (R11263, EC 4.2.1.117). Catalysed by 2-methylcitrate dehydratase (2-methyl-trans-aconitate forming): acnD (ABXT42_05915).
3) 2-Methyl-trans-aconitate <=> (Z)-But-2-ene-1,2,3-tricarboxylate (R11264, EC 5.3.3.-). Catalysed by 2-methylaconitate isomerase: prpF (ABXT42_05920).
4) (Z)-But-2-ene-1,2,3-tricarboxylate <=> (2S,3R)-3-Hydroxybutane-1,2,3-tricarboxylate. (2S,3R)-3-Hydroxybutane-1,2,3-tricarboxylate <=> (Z)-But-2-ene-1,2,3-tricarboxylate + H2O (R04425, EC 4.2.1.99). Catalysed by aconitate hydratase 2 / 2-methylisocitrate dehydratase: acnB (ABXT42_06410).
5) (2S,3R)-3-Hydroxybutane-1,2,3-tricarboxylate <=> Succinate. (2S,3R)-3-Hydroxybutane-1,2,3-tricarboxylate <=> Pyruvate + Succinate (R00409, EC 4.1.3.30). Catalysed by isocitrate/methylisocitrate lyase: ABXT42_06930; methylisocitrate lyase: prpB (ABXT42_05905).
6) Succinate <=> Fumarate. Quinone + Succinate <=> Hydroquinone + Fumarate (R02164, EC 1.3.5.1). Catalysed by succinate dehydrogenase flavoprotein subunit: sdhA (ABXT42_06800); succinate dehydrogenase iron-sulfur subunit: ABXT42_06795; succinate dehydrogenase membrane anchor subunit: sdhD (ABXT42_06805).
7) Fumarate <=> (S)-Malate. (S)-Malate <=> Fumarate + H2O (R01082, EC 4.2.1.2). Catalysed by fumarate hydratase, class I: ABXT42_03145.
8) (S)-Malate <=> Oxaloacetate. (S)-Malate + NAD+ <=> Oxaloacetate + NADH + H+ (R00342, EC 1.1.1.37). Catalysed by malate dehydrogenase: ABXT42_11515.

[Reaction sequence 4 (genes listed for only part of it)]
1) Acetyl-CoA + Oxaloacetate <=> Citrate. Citrate + CoA <=> Acetyl-CoA + H2O + Oxaloacetate (R00351, EC 2.3.3.1, 2.3.3.5). Catalysed by citrate synthase: gltA (ABXT42_06815); 2-methylcitrate synthase: prpC.
2) Citrate => cis-Aconitate. Citrate <=> cis-Aconitate + H2O (R01325, EC 4.2.1.3). Catalysed by aconitate hydratase 2 / 2-methylisocitrate dehydratase: acnB.
3) cis-Aconitate => Isocitrate. Isocitrate <=> cis-Aconitate + H2O (R01900, EC 4.2.1.3). Catalysed by aconitate hydratase 2 / 2-methylisocitrate dehydratase: acnB.
4) Isocitrate => Glyoxylate. Isocitrate <=> Succinate + Glyoxylate (R00479, EC 4.1.3.1). Catalysed by isocitrate/methylisocitrate lyase: ABXT42_06930.
5) Acetyl-CoA + Glyoxylate => (S)-Malate. (S)-Malate + CoA <=> Acetyl-CoA + H2O + Glyoxylate (R00472, EC 2.3.3.9). Catalysed by malate synthase: ABXT42_06940. Alternatively: L-Malyl-CoA <=> Acetyl-CoA + Glyoxylate (R00473, EC 4.1.3.24). Catalysed by malyl-CoA/(S)-citramalyl-CoA lyase: ABXT42_11330. Then: L-Malyl-CoA + H2O <=> (S)-Malate + CoA (R10612).
6) (S)-Malate <=> Oxaloacetate. Reaction R00342 (ABXT42_11515), as in step 8 of reaction sequence 3.

[Reaction sequence 5]
1) beta-D-Glucose 6-phosphate => D-Glucono-1,5-lactone 6-phosphate. Reaction R02736 (zwf), as in step 1 of reaction sequence 1.
2) D-Glucono-1,5-lactone 6-phosphate => 6-Phospho-D-gluconate. Reaction R02035 (pgl), as in step 2 of reaction sequence 1.
3) 6-Phospho-D-gluconate => 2-Dehydro-3-deoxy-6-phospho-D-gluconate. 6-Phospho-D-gluconate <=> 2-Dehydro-3-deoxy-6-phospho-D-gluconate + H2O (R02036, EC 4.2.1.12). Catalysed by phosphogluconate dehydratase: edd (ABXT42_09665).
4) 2-Dehydro-3-deoxy-6-phospho-D-gluconate <=> D-Glyceraldehyde 3-phosphate + Pyruvate (R05605, EC 4.1.2.14). Catalysed by 2-dehydro-3-deoxyphosphogluconate aldolase / (4S)-4-hydroxy-2-oxoglutarate aldolase: ABXT42_09650.

[Reaction sequence 6]
1) Glycine + Lipoylprotein <=> [Protein]-S8-aminomethyldihydrolipoyllysine + CO2 (R03425, EC 1.4.4.2). Catalysed by glycine cleavage system P protein (glycine dehydrogenase): gcvP (ABXT42_03470).
2) [Protein]-S8-aminomethyldihydrolipoyllysine + Tetrahydrofolate <=> Dihydrolipoylprotein + 5,10-Methylenetetrahydrofolate + Ammonia (R04125, EC 2.1.2.10). Catalysed by glycine cleavage system T protein (aminomethyltransferase): gcvT (ABXT42_03485).
3) Dihydrolipoylprotein => Lipoylprotein. Dihydrolipoylprotein + NAD+ <=> Lipoylprotein + NADH + H+ (R03815, EC 1.8.1.4). Catalysed by dihydrolipoyl dehydrogenase: lpdA (ABXT42_03700), lpdA (ABXT42_06780).
4) From the substrate of step 2: Glycine + Tetrahydrofolate => Ammonia + 5,10-Methylenetetrahydrofolate. Glycine + Tetrahydrofolate + NAD+ <=> 5,10-Methylenetetrahydrofolate + Ammonia + CO2 + NADH + H+ (R01221, EC 1.4.1.27). Catalysed by glycine cleavage system P protein (glycine dehydrogenase): gcvP; dihydrolipoyl dehydrogenase: lpdA; glycine cleavage system T protein (aminomethyltransferase): gcvT; glycine cleavage system H protein: gcvH (ABXT42_03475), gcvH (ABXT42_10510).

[Reaction sequence 7]
1) 3-Phospho-D-glycerate => 3-Phosphonooxypyruvate. 3-Phospho-D-glycerate + NAD+ <=> 3-Phosphonooxypyruvate + NADH + H+ (R01513, EC 1.1.1.95). Catalysed by D-3-phosphoglycerate dehydrogenase / 2-oxoglutarate reductase: serA (ABXT42_10570).
2) 3-Phosphonooxypyruvate => O-Phospho-L-serine. O-Phospho-L-serine + 2-Oxoglutarate <=> 3-Phosphonooxypyruvate + L-Glutamate (R04173, EC 2.6.1.52). Catalysed by phosphoserine aminotransferase: serC (ABXT42_04430).
3) O-Phospho-L-serine => L-Serine. O-Phospho-L-serine + H2O <=> L-Serine + Orthophosphate (R00582, EC 3.1.3.3). Catalysed by phosphoserine phosphatase: serB (ABXT42_09610).

[Reaction sequence 8]
1) Oxaloacetate + Acetyl-CoA <=> Citrate. Reaction R00351 (gltA, prpC), as in step 1 of reaction sequence 4.
2) Citrate => Isocitrate. Reaction R01325 (acnB), as in step 2 of reaction sequence 4. Then: Reaction R01900 (acnB), as in step 3 of reaction sequence 4. Alternatively: Citrate <=> Isocitrate (R01324, EC 4.2.1.3). Catalysed by aconitate hydratase 2 / 2-methylisocitrate dehydratase: acnB.
3) Isocitrate => 2-Oxoglutarate. Isocitrate + NADP+ <=> Oxalosuccinate + NADPH + H+ (R01899, EC 1.1.1.42). Catalysed by isocitrate dehydrogenase: icd (ABXT42_05965). Then: Oxalosuccinate <=> 2-Oxoglutarate + CO2 (R00268, EC 1.1.1.42). Catalysed by isocitrate dehydrogenase: icd. Alternatively: Isocitrate + NADP+ <=> 2-Oxoglutarate + CO2 + NADPH + H+ (R00267, EC 1.1.1.42). Catalysed by isocitrate dehydrogenase: icd.

[Reaction sequence 9 (genes listed for only part of it)]
1) CO2 + D-Ribulose 1,5-bisphosphate => 3-Phospho-D-glycerate. Reaction R00024.
2) 3-Phospho-D-glycerate <=> 3-Phospho-D-glyceroyl phosphate. Reaction R01512 (ABXT42_01410), as in step 3 of reaction sequence 2.
3) 3-Phospho-D-glyceroyl phosphate <=> D-Glyceraldehyde 3-phosphate. Reaction R01061 (ABXT42_01405, ABXT42_05210, gap), as in step 2 of reaction sequence 2.
4) D-Glyceraldehyde 3-phosphate <=> Glycerone phosphate. Reaction R01015 (tpiA), as in step 1 of reaction sequence 2.
5) D-Glyceraldehyde 3-phosphate + Glycerone phosphate <=> D-Fructose 1,6-bisphosphate. D-Fructose 1,6-bisphosphate <=> Glycerone phosphate + D-Glyceraldehyde 3-phosphate (R01068, EC 4.1.2.13). Catalysed by fructose-bisphosphate aldolase, class II: fba (ABXT42_01415).
6) D-Fructose 1,6-bisphosphate => D-Fructose 6-phosphate. D-Fructose 1,6-bisphosphate + H2O <=> D-Fructose 6-phosphate + Orthophosphate (R00762, EC 3.1.3.11). Catalysed by fructose-1,6-bisphosphatase I: ABXT42_08775.
7) D-Fructose 6-phosphate + D-Glyceraldehyde 3-phosphate <=> D-Erythrose 4-phosphate + D-Xylulose 5-phosphate. Reaction R01067 (tkt), as in step 8 of reaction sequence 1.
8) D-Erythrose 4-phosphate + Glycerone phosphate => Sedoheptulose 1,7-bisphosphate. Sedoheptulose 1,7-bisphosphate <=> Glycerone phosphate + D-Erythrose 4-phosphate (R01829, EC 4.1.2.13). Catalysed by fructose-bisphosphate aldolase, class II: fba.
9) From the product of step 7: D-Erythrose 4-phosphate + D-Fructose 6-phosphate <=> Sedoheptulose 7-phosphate + D-Glyceraldehyde 3-phosphate. Reaction R08575 (tal), as in step 7 of reaction sequence 1.
10) From the product of step 8: Sedoheptulose 1,7-bisphosphate => Sedoheptulose 7-phosphate. Reaction R01845.
11) Sedoheptulose 7-phosphate + D-Glyceraldehyde 3-phosphate <=> D-Ribose 5-phosphate + D-Xylulose 5-phosphate. Reaction R01641 (tkt), as in step 6 of reaction sequence 1.
12) D-Ribose 5-phosphate <=> D-Ribulose 5-phosphate. Reaction R01056 (rpiA), as in step 5 of reaction sequence 1.
13) From the product of step 11: D-Xylulose 5-phosphate <=> D-Ribulose 5-phosphate. Reaction R01529 (rpe), as in step 4 of reaction sequence 1.
14) D-Ribulose 5-phosphate => D-Ribulose 1,5-bisphosphate. Reaction R01523.

[Reaction sequence 10 (genes listed for only part of it)]
1) Glycine => L-Serine. 5,10-Methylenetetrahydrofolate + Glycine + H2O <=> Tetrahydrofolate + L-Serine (R00945, EC 2.1.2.1). Catalysed by glycine hydroxymethyltransferase: glyA (ABXT42_06565).
2) L-Serine => Hydroxypyruvate. Reaction R00588.
3) Hydroxypyruvate => D-Glycerate. D-Glycerate + NAD+ <=> Hydroxypyruvate + NADH + H+ (R01388, EC 1.1.1.29). Catalysed by glycerate dehydrogenase: ABXT42_04925.
4) D-Glycerate => 2-Phospho-D-glycerate. Reaction R08572.
5) 2-Phospho-D-glycerate <=> Phosphoenolpyruvate. Reaction R00658 (eno), as in step 5 of reaction sequence 2.
6) Phosphoenolpyruvate => Oxaloacetate. Reaction R00345.
7) Oxaloacetate <=> (S)-Malate. Reaction R00342 (ABXT42_11515), as in step 8 of reaction sequence 3.
8) (S)-Malate => L-Malyl-CoA. ATP + (S)-Malate + CoA <=> ADP + Orthophosphate + L-Malyl-CoA (R01256, EC 6.2.1.9). Catalysed by malate-CoA ligase subunit alpha: sucD (ABXT42_11340); malate-CoA ligase subunit beta: ABXT42_11335.
9) L-Malyl-CoA <=> Glyoxylate. Reaction R00473 (ABXT42_11330), as in step 5 of reaction sequence 4.
10) Glyoxylate => Glycine. Reaction R00588.

[Further reactions]
- Acetyl-CoA => Malonyl-CoA. ATP + Acetyl-CoA + HCO3- <=> ADP + Orthophosphate + Malonyl-CoA (R00742, EC 6.4.1.2). Catalysed by acetyl-CoA carboxylase, biotin carboxylase subunit: accC (ABXT42_08805); acetyl-CoA carboxylase carboxyl transferase subunit alpha: ABXT42_01800; acetyl-CoA carboxylase carboxyl transferase subunit beta: accD (ABXT42_06440); acetyl-CoA carboxylase biotin carboxyl carrier protein: accB (ABXT42_08800).
- 3-Hydroxypropionyl-CoA => Propenoyl-CoA. 3-Hydroxypropionyl-CoA <=> Propenoyl-CoA + H2O (R03045, EC 4.2.1.17). Catalysed by 3-hydroxyacyl-CoA dehydrogenase / enoyl-CoA hydratase / 3-hydroxybutyryl-CoA epimerase / enoyl-CoA isomerase: fadB (ABXT42_07390).
- Propanoyl-CoA <=> L-erythro-3-Methylmalyl-CoA. Propanoyl-CoA + Glyoxylate <=> L-erythro-3-Methylmalyl-CoA (R00934, EC 4.1.3.24). Catalysed by malyl-CoA/(S)-citramalyl-CoA lyase: ABXT42_11330.
- (3S)-Citramalyl-CoA <=> Acetyl-CoA + Pyruvate (R00237, EC 4.1.3.25). Catalysed by malyl-CoA/(S)-citramalyl-CoA lyase: ABXT42_11330.
- Crotonoyl-CoA <=> (S)-3-Hydroxybutanoyl-CoA. (S)-3-Hydroxybutanoyl-CoA <=> Crotonoyl-CoA + H2O (R03026, EC 4.2.1.17). Catalysed by 3-hydroxyacyl-CoA dehydrogenase / enoyl-CoA hydratase / 3-hydroxybutyryl-CoA epimerase / enoyl-CoA isomerase: fadB.
- (S)-3-Hydroxybutanoyl-CoA <=> Acetoacetyl-CoA. (S)-3-Hydroxybutanoyl-CoA + NAD+ <=> Acetoacetyl-CoA + NADH + H+ (R01975, EC 1.1.1.35). Catalysed by 3-hydroxyacyl-CoA dehydrogenase / enoyl-CoA hydratase / 3-hydroxybutyryl-CoA epimerase / enoyl-CoA isomerase: fadB; 3-hydroxyacyl-CoA dehydrogenase: ABXT42_02650.
- Acetoacetyl-CoA <=> Acetyl-CoA. 2 Acetyl-CoA <=> CoA + Acetoacetyl-CoA (R00238, EC 2.3.1.9). Catalysed by acetyl-CoA C-acetyltransferase: ABXT42_05575.
- Succinate <=> Succinyl-CoA. ATP + Succinate + CoA <=> ADP + Orthophosphate + Succinyl-CoA (R00405, EC 6.2.1.5). Catalysed by succinyl-CoA synthetase alpha subunit: sucD (ABXT42_06770); succinyl-CoA synthetase beta subunit: sucC (ABXT42_06775).
- (R)-3-Hydroxybutanoyl-CoA <=> Crotonoyl-CoA. (R)-3-Hydroxybutanoyl-CoA <=> Crotonoyl-CoA + H2O (R03027, EC 4.2.1.55). Catalysed by 3-hydroxybutyryl-CoA dehydratase: ABXT42_05320.
- alpha-D-Glucose => alpha-D-Glucose 6-phosphate. ATP + alpha-D-Glucose <=> ADP + alpha-D-Glucose 6-phosphate (R01786, EC 2.7.1.2). Catalysed by glucokinase: glk (ABXT42_09660).
- Acetyl phosphate <=> Acetyl-CoA. Acetyl-CoA + Orthophosphate <=> CoA + Acetyl phosphate (R00230, EC 2.3.1.8). Catalysed by phosphate acetyltransferase: ABXT42_06395.
- Acetate => Acetyl-CoA. ATP + Acetate + CoA <=> AMP + Diphosphate + Acetyl-CoA (R00235, EC 6.2.1.1). Catalysed by acetyl-CoA synthetase: acs (ABXT42_04710).
- Formate + Tetrahydrofolate => 10-Formyltetrahydrofolate. Tetrahydrofolate + Formate + ATP <=> ADP + Orthophosphate + 10-Formyltetrahydrofolate (R00943, EC 6.3.4.3). Catalysed by formate--tetrahydrofolate ligase: ABXT42_07755.
- 10-Formyltetrahydrofolate => 5,10-Methenyltetrahydrofolate. 5,10-Methenyltetrahydrofolate + H2O <=> 10-Formyltetrahydrofolate + H+ (R01655, EC 3.5.4.9). Catalysed by methylenetetrahydrofolate dehydrogenase (NADP+) / methenyltetrahydrofolate cyclohydrolase: folD (ABXT42_06555).
- 5,10-Methenyltetrahydrofolate => 5,10-Methylenetetrahydrofolate. 5,10-Methylenetetrahydrofolate + NADP+ <=> 5,10-Methenyltetrahydrofolate + NADPH (R01220, EC 1.5.1.5). Catalysed by methylenetetrahydrofolate dehydrogenase (NADP+) / methenyltetrahydrofolate cyclohydrolase: folD.
- 5,10-Methylenetetrahydrofolate => 5-Methyltetrahydrofolate. 5-Methyltetrahydrofolate + NAD+ <=> 5,10-Methylenetetrahydrofolate + NADH + H+ (R07168, EC 1.5.1.54). Catalysed by methylenetetrahydrofolate reductase (NADH): ABXT42_06535, ABXT42_09765.
- 3-Oxopropanoate => Acetyl-CoA. 3-Oxopropanoate + CoA + NAD+ <=> Acetyl-CoA + CO2 + NADH + H+ (R00705, EC 1.2.1.18, 1.2.1.27). Catalysed by malonate-semialdehyde dehydrogenase (acetylating) / methylmalonate-semialdehyde dehydrogenase: ABXT42_05060.
- 3-Oxopropanoate => Acetyl-CoA. 3-Oxopropanoate + CoA + NADP+ <=> Acetyl-CoA + CO2 + NADPH + H+ (R00706, EC 1.2.1.18). Catalysed by malonate-semialdehyde dehydrogenase (acetylating) / methylmalonate-semialdehyde dehydrogenase: ABXT42_05060.
- Trimethylamine => 2-(Methylthio)ethanesulfonate. Trimethylamine + Coenzyme M <=> 2-(Methylthio)ethanesulfonate + Dimethylamine (R09124, EC 2.1.1.250). Catalysed by trimethylamine---corrinoid protein Co-methyltransferase: ABXT42_02260, ABXT42_07120, ABXT42_07795, ABXT42_08195, ABXT42_09220.
- 2-Dehydro-3-deoxy-D-gluconate => 2-Dehydro-3-deoxy-6-phospho-D-gluconate. ATP + 2-Dehydro-3-deoxy-D-gluconate <=> ADP + 2-Dehydro-3-deoxy-6-phospho-D-gluconate (R01541, EC 2.7.1.45). Catalysed by 2-dehydro-3-deoxygluconokinase: ABXT42_09070.
- Oxaloacetate => Phosphoenolpyruvate. ATP + Oxaloacetate <=> ADP + Phosphoenolpyruvate + CO2 (R00341, EC 4.1.1.49). Catalysed by phosphoenolpyruvate carboxykinase (ATP): ABXT42_11430.
- (S)-Malate <=> Pyruvate + CO2. (S)-Malate + NADP+ <=> Pyruvate + CO2 + NADPH + H+ (R00216, EC 1.1.1.40). Catalysed by malate dehydrogenase (oxaloacetate-decarboxylating)(NADP+): ABXT42_08220.
- L-Serine => O-Acetyl-L-serine. L-Serine + Acetyl-CoA <=> O-Acetyl-L-serine + CoA (R00586, EC 2.3.1.30). Catalysed by serine O-acetyltransferase: cysE (ABXT42_10175).
- D-Ribose 5-phosphate <=> 5-Phospho-alpha-D-ribose 1-diphosphate. ATP + D-Ribose 5-phosphate <=> AMP + 5-Phospho-alpha-D-ribose 1-diphosphate (R01049, EC 2.7.6.1). Catalysed by ribose-phosphate pyrophosphokinase: ABXT42_02525.
- Pyruvate => Acetyl-CoA. Pyruvate + CoA + NAD+ <=> Acetyl-CoA + CO2 + NADH + H+ (R00209, EC 1.2.1.104). Catalysed by pyruvate dehydrogenase E1 component: aceE (ABXT42_03935); dihydrolipoyl dehydrogenase: lpdA; pyruvate dehydrogenase E2 component (dihydrolipoyllysine-residue acetyltransferase): ABXT42_03695, aceF (ABXT42_03940).
- Crotonoyl-CoA => Butanoyl-CoA. Butanoyl-CoA + NAD+ <=> Crotonoyl-CoA + NADH + H+ (R01171, EC 1.3.1.44). Catalysed by enoyl-[acyl-carrier protein] reductase / trans-2-enoyl-CoA reductase (NAD+): fabV (ABXT42_07285).
- 2-Oxoglutarate => Succinyl-CoA. 2-Oxoglutarate + CoA + NAD+ <=> Succinyl-CoA + CO2 + NADH + H+ (R08549, EC 1.2.1.105). Catalysed by 2-oxoglutarate dehydrogenase E1 component: ABXT42_06790; dihydrolipoyl dehydrogenase: lpdA; 2-oxoglutarate dehydrogenase E2 component (dihydrolipoamide succinyltransferase): odhB (ABXT42_06785).
- alpha-D-Glucose 6-phosphate <=> beta-D-Fructose 6-phosphate (R02740, EC 5.3.1.9). Catalysed by glucose-6-phosphate isomerase: pgi.
- L-Serine => Ammonia + Pyruvate. L-Serine <=> Pyruvate + Ammonia (R00220, EC 4.3.1.17, 4.3.1.19). Catalysed by L-serine dehydratase: ABXT42_01240; threonine dehydratase: ABXT42_02765, ilvA (ABXT42_10560).
- Formate => CO2. Formate + NAD+ <=> H+ + CO2 + NADH (R00519, EC 1.17.1.9). Catalysed by formate dehydrogenase major subunit: fdhF (ABXT42_08065); formate dehydrogenase beta subunit: ABXT42_08070.
- Formaldehyde => Formate. S-Formylglutathione + H2O <=> Formate + Glutathione (R00527, EC 3.1.2.12). Catalysed by S-formylglutathione hydrolase: fghA (ABXT42_05820).
- Formaldehyde => Formate. S-(Hydroxymethyl)glutathione + NAD+ <=> S-Formylglutathione + NADH + H+ (R06983, EC 1.1.1.284). Catalysed by S-(hydroxymethyl)glutathione dehydrogenase / alcohol dehydrogenase: ABXT42_05815.

The pathway described above: Carbon metabolism - Candidatus Njordibacter sp. Uisw_002
KEGG pathway njo01200
Class: Pathway map

[Modules complete in this genome]
- Serine biosynthesis, glycerate-3P => serine (M00020)
- Citrate cycle, first carbon oxidation, oxaloacetate => 2-oxoglutarate (M00010)
- Citrate cycle, second carbon oxidation, 2-oxoglutarate => oxaloacetate (M00011)
- Glyoxylate cycle (M00012)
- Glycolysis, core module involving three-carbon compounds (M00002)
- Pentose phosphate pathway (Pentose phosphate cycle) (M00004)
- PRPP biosynthesis, ribose-5P => PRPP (M00005)
- Pentose phosphate pathway, oxidative phase, glucose-6P => ribulose-5P (M00006)
- Pentose phosphate pathway, non-oxidative phase, fructose-6P => ribose-5P (M00007)
- Entner-Doudoroff pathway, glucose-6P => glyceraldehyde-3P + pyruvate (M00008)
- Glycine cleavage system (M00621)
- Pyruvate oxidation, pyruvate => acetyl-CoA (M00307)
- Methylcitrate cycle (M00982)
